Parageobacillus_toebii_MAG_03_testmultiplegenomes (TheMEMOLab/SalmonMicrobialGenomeAtlas_SMGA): genome-scale metabolic model of Parageobacillus toebii
File Parageobacillus_toebii_MAG_03_testmultiplegenomes.mat in the GitHub repository TheMEMOLab/SalmonMicrobialGenomeAtlas_SMGA.
Created by DEMETER, Molecular Systems Physiology group

The model has 1160 reactions, 1078 metabolites and 843 genes. Metabolites by compartment: cytosol 984, extracellular space 94.

Subsystems (reactions, genes):
- Glycerophospholipid metabolism: 141, 20
- Exchange/demand reaction: 100, 109
- Transport, extracellular: 99, 114
- Fatty acid synthesis: 88, 28
- Nucleotide interconversion: 60, 39
- Cell wall biosynthesis: 40, 27
- Valine, leucine, and isoleucine metabolism: 32, 34
- Methionine and cysteine metabolism: 30, 38
- Glycolysis/gluconeogenesis: 30, 31
- Lipopolysaccharide biosynthesis: 29, 0
- Folate metabolism: 23, 22
- Citric acid cycle: 22, 17
- Vitamin B12 metabolism: 22, 19
- Arginine and proline metabolism: 22, 24
- Pyrimidine synthesis: 21, 16
- Peptide metabolism: 18, 5
- Pyruvate metabolism: 17, 33
- Ubiquinone and other terpenoid-quinone biosynthesis: 17, 8
- NAD metabolism: 17, 14
- Pentose phosphate pathway: 17, 13
- Glycine, serine, alanine, and threonine metabolism: 15, 22
- Histidine metabolism: 15, 18
- Purine synthesis: 13, 14
- Terpenoid backbone biosynthesis: 13, 10
- Glyoxylate and dicarboxylate metabolism: 12, 13
- Lysine metabolism: 11, 10
- CoA synthesis: 11, 9
- Aminosugar metabolism: 11, 11
- Reactions with no subsystem: 11, 33
- Thiamine metabolism: 10, 8
- Vitamin B2 metabolism: 10, 9
- Phenylalanine metabolism: 10, 13
- Pyrimidine catabolism: 9, 6
- Tyrosine metabolism: 9, 11
- Tryptophan metabolism: 9, 10
- Fatty acid oxidation: 9, 10
- Glutamate metabolism: 9, 17
- Vitamin B6 metabolism: 8, 7
- Alanine and aspartate metabolism: 8, 13
- Heme synthesis: 8, 10
- Starch and sucrose metabolism: 8, 5
- Purine catabolism: 8, 6
- Propanoate metabolism: 7, 20
- Urea cycle: 6, 10
- Butanoate metabolism: 6, 14
- Biotin metabolism: 6, 7
- Nitrogen metabolism: 6, 7
- Glutathione metabolism: 5, 7
- Galactose metabolism: 5, 4
- Beta-alanine metabolism: 4, 4
- Nucleotide salvage pathway: 4, 4
- Cholesterol metabolism: 4, 3
- Fructose and mannose metabolism: 4, 5
- Plant polysaccharide degradation: 4, 3
- Sulfur metabolism: 3, 7
- Inositol phosphate metabolism: 3, 1
- ROS detoxification: 3, 5
- Unassigned: 3, 3
- Aminobenzoate degradation: 2, 3
- Pentose and glucuronate interconversions: 2, 2
- Nucleotide sugar metabolism: 2, 0
- Tetrahydrobiopterin metabolism: 1, 1
- Miscellaneous: 1, 0
- Geraniol degradation: 1, 1
- Squalene and cholesterol synthesis: 1, 1
- Oxidative phosphorylation: 1, 2
- Histone phosphorylation: 1, 2
- Lipoate metabolism: 1, 1
- Selenoamino acid metabolism: 1, 3
- CoA catabolism: 1, 1